# Metabolic pathways - Salmonella enterica subsp. enterica serovar Cubana (part 5 of 10)
KEGG pathway seec01100
Organism: Salmonella enterica subsp. enterica serovar Cubana (Prokaryotes > Bacteria > Enterobacteria > Salmonella)
The steps and any description are KEGG's general ones. This genome's genes are matched to them by orthology.

## Histidine degradation, histidine => N-formiminoglutamate => glutamate (module M00045, complete in this genome)
(2) Urocanate <=> 4-Imidazolone-5-propanoate. 4-Imidazolone-5-propanoate <=> Urocanate + H2O (R02914, EC 4.2.1.49). Catalysed by urocanate hydratase: CFSAN002050_10505.
(3) 4-Imidazolone-5-propanoate <=> N-Formimino-L-glutamate. 4-Imidazolone-5-propanoate + H2O <=> N-Formimino-L-glutamate (R02288, EC 3.5.2.7). Catalysed by imidazolonepropionase: CFSAN002050_10490.
(4) N-Formimino-L-glutamate <=> N-Formyl-L-glutamate. Reaction R02286. No gene is listed for this step.
(5) N-Formyl-L-glutamate <=> L-Glutamate. Reaction R00525. No gene is listed for this step.
- Alternative to steps 4-5: N-Formimino-L-glutamate <=> L-Glutamate. N-Formimino-L-glutamate + H2O <=> L-Glutamate + Formamide (R02285, EC 3.5.3.8). Catalysed by formiminoglutamase: CFSAN002050_10495.

## Assimilatory sulfate reduction, sulfate => H2S (module M00176, complete in this genome)
(1) Sulfate <=> Adenylyl sulfate. ATP + Sulfate <=> Diphosphate + Adenylyl sulfate (R00529, EC 2.7.7.4). Catalysed by sulfate adenylyltransferase subunit 1: cysN (CFSAN002050_20985); sulfate adenylyltransferase subunit 2: CFSAN002050_20990.
(2) Adenylyl sulfate <=> 3'-Phosphoadenylyl sulfate. ATP + Adenylyl sulfate <=> ADP + 3'-Phosphoadenylyl sulfate (R00509, EC 2.7.1.25). Catalysed by adenylylsulfate kinase: CFSAN002050_20980.
(3) 3'-Phosphoadenylyl sulfate <=> Sulfite. Thioredoxin + 3'-Phosphoadenylyl sulfate <=> Thioredoxin disulfide + Sulfite + Adenosine 3',5'-bisphosphate (R02021, EC 1.8.4.8). Catalysed by phosphoadenosine phosphosulfate reductase: CFSAN002050_21055.
(4) Sulfite <=> Hydrogen sulfide. Hydrogen sulfide + 3 NADP+ + 3 H2O <=> Sulfite + 3 NADPH + 3 H+ (R00858, EC 1.8.1.2). Catalysed by sulfite reductase (NADPH) flavoprotein alpha-component: CFSAN002050_01045, cysJ (CFSAN002050_21065); sulfite reductase (NADPH) hemoprotein beta-component: CFSAN002050_21060; anaerobic sulfite reductase subunit C: CFSAN002050_19700; anaerobic sulfite reductase subunit A: CFSAN002050_19690; anaerobic sulfite reductase subunit B: CFSAN002050_19695.

## Glycine cleavage system (module M00621, complete in this genome)
(1) Glycine + Lipoylprotein <=> [Protein]-S8-aminomethyldihydrolipoyllysine + CO2 (R03425, EC 1.4.4.2). Catalysed by glycine cleavage system P protein (glycine dehydrogenase): CFSAN002050_21620.
(2) [Protein]-S8-aminomethyldihydrolipoyllysine + Tetrahydrofolate <=> Dihydrolipoylprotein + 5,10-Methylenetetrahydrofolate + Ammonia (R04125, EC 2.1.2.10). Catalysed by glycine cleavage system T protein (aminomethyltransferase): gcvT (CFSAN002050_21630).
(3) Dihydrolipoylprotein <=> Lipoylprotein. Dihydrolipoylprotein + NAD+ <=> Lipoylprotein + NADH + H+ (R03815, EC 1.8.1.4). Catalysed by dihydrolipoyl dehydrogenase: CFSAN002050_07225.
(4) From the substrate of step 2: Glycine + Tetrahydrofolate <=> Ammonia + 5,10-Methylenetetrahydrofolate. Glycine + Tetrahydrofolate + NAD+ <=> 5,10-Methylenetetrahydrofolate + Ammonia + CO2 + NADH + H+ (R01221, EC 1.4.1.27). Catalysed by glycine cleavage system P protein (glycine dehydrogenase): CFSAN002050_21620; dihydrolipoyl dehydrogenase: CFSAN002050_07225; glycine cleavage system T protein (aminomethyltransferase): gcvT; glycine cleavage system H protein: CFSAN002050_21625.

## Galactose degradation, Leloir pathway, galactose => alpha-D-glucose-1P (module M00632, complete in this genome)
(1) D-Galactose <=> alpha-D-Galactose (R10619, EC 5.1.3.3). Catalysed by aldose 1-epimerase: CFSAN002050_02975, galM (CFSAN002050_10420).
(2) alpha-D-Galactose <=> alpha-D-Galactose 1-phosphate. ATP + alpha-D-Galactose <=> ADP + alpha-D-Galactose 1-phosphate (R01092, EC 2.7.1.6). Catalysed by galactokinase: CFSAN002050_10425.
(3) alpha-D-Galactose 1-phosphate + UDP-glucose <=> UDP-alpha-D-galactose + D-Glucose 1-phosphate. UDP-glucose + alpha-D-Galactose 1-phosphate <=> D-Glucose 1-phosphate + UDP-alpha-D-galactose (R00955, EC 2.7.7.12). Catalysed by UDPglucose--hexose-1-phosphate uridylyltransferase: CFSAN002050_10430.
(4) UDP-alpha-D-galactose <=> UDP-glucose. UDP-glucose <=> UDP-alpha-D-galactose (R00291, EC 5.1.3.2). Catalysed by UDP-glucose 4-epimerase: CFSAN002050_10435, CFSAN002050_17420.

## Leucine biosynthesis, 2-oxoisovalerate => 2-oxoisocaproate (module M00432, complete in this genome)
(1) 3-Methyl-2-oxobutanoic acid + Acetyl-CoA <=> alpha-Isopropylmalate. alpha-Isopropylmalate + CoA <=> Acetyl-CoA + 3-Methyl-2-oxobutanoic acid + H2O (R01213, EC 2.3.3.13). Catalysed by 2-isopropylmalate synthase: CFSAN002050_07015.
(2) alpha-Isopropylmalate => (2R,3S)-3-Isopropylmalate. alpha-Isopropylmalate <=> 2-Isopropylmaleate + H2O (R03968, EC 4.2.1.33). Catalysed by 3-isopropylmalate/(R)-2-methylmalate dehydratase large subunit: CFSAN002050_07005, CFSAN002050_08240; 3-isopropylmalate/(R)-2-methylmalate dehydratase small subunit: leuD (CFSAN002050_07000), leuD (CFSAN002050_08245). Then: (2R,3S)-3-Isopropylmalate <=> 2-Isopropylmaleate + H2O (R04001, EC 4.2.1.33). Catalysed by 3-isopropylmalate/(R)-2-methylmalate dehydratase large subunit: CFSAN002050_07005, CFSAN002050_08240; 3-isopropylmalate/(R)-2-methylmalate dehydratase small subunit: leuD.
(3) (2R,3S)-3-Isopropylmalate <=> 4-Methyl-2-oxopentanoate. (2R,3S)-3-Isopropylmalate + NAD+ <=> (2S)-2-Isopropyl-3-oxosuccinate + NADH + H+ (R04426, EC 1.1.1.85). Catalysed by 3-isopropylmalate dehydrogenase: CFSAN002050_07010. Then: 4-Methyl-2-oxopentanoate + CO2 <=> (2S)-2-Isopropyl-3-oxosuccinate (R01652). Non-enzymatic.

## Fatty acid biosynthesis, initiation (module M00082, complete in this genome)
(1) Acetyl-CoA <=> Malonyl-CoA. ATP + Acetyl-CoA + HCO3- <=> ADP + Orthophosphate + Malonyl-CoA (R00742, EC 6.4.1.2). Catalysed by acetyl-CoA carboxylase, biotin carboxylase subunit: CFSAN002050_23870; acetyl-CoA carboxylase carboxyl transferase subunit alpha: CFSAN002050_07700; acetyl-CoA carboxylase carboxyl transferase subunit beta: CFSAN002050_18765; acetyl-CoA carboxylase biotin carboxyl carrier protein: CFSAN002050_23865.
(2) Malonyl-CoA <=> Malonyl-[acyl-carrier protein]. Malonyl-CoA + Acyl-carrier protein <=> CoA + Malonyl-[acyl-carrier protein] (R01626, EC 2.3.1.39). Catalysed by [acyl-carrier-protein] S-malonyltransferase: CFSAN002050_12360.
(3) From the substrate of step 1: Acetyl-CoA <=> Acetyl-[acyl-carrier protein]. Reaction R01624. No gene is listed for this step.
(4) Acetyl-[acyl-carrier protein] + Malonyl-[acyl-carrier protein] <=> Acetoacetyl-[acp]. Reaction R04355 (CFSAN002050_18820, CFSAN002050_12375), as in step 1 of module M00083.
- Alternative to steps 3-4: Acetyl-CoA + Malonyl-[acyl-carrier protein] <=> Acetoacetyl-[acp]. Acetyl-CoA + Malonyl-[acyl-carrier protein] <=> Acetoacetyl-[acp] + CoA + CO2 (R10707, EC 2.3.1.180). Catalysed by 3-oxoacyl-[acyl-carrier-protein] synthase III: CFSAN002050_12355.

## Pyruvate oxidation, pyruvate => acetyl-CoA (module M00307, complete in this genome)
(1) Pyruvate + Thiamin diphosphate => 2-(alpha-Hydroxyethyl)thiamine diphosphate. Pyruvate + Thiamin diphosphate <=> 2-(alpha-Hydroxyethyl)thiamine diphosphate + CO2 (R00014, EC 1.2.4.1, 2.2.1.6). Catalysed by pyruvate dehydrogenase E1 component: aceE (CFSAN002050_07215); acetolactate synthase I/II/III large subunit: CFSAN002050_01855, CFSAN002050_02380, CFSAN002050_07025; acetolactate synthase I/III small subunit: CFSAN002050_01850, ilvH; acetolactate synthase II small subunit: ilvM.
(2) 2-(alpha-Hydroxyethyl)thiamine diphosphate + Enzyme N6-(lipoyl)lysine <=> [Dihydrolipoyllysine-residue acetyltransferase] S-acetyldihydrolipoyllysine + Thiamin diphosphate (R03270, EC 1.2.4.1). Catalysed by pyruvate dehydrogenase E1 component: aceE.
(3) [Dihydrolipoyllysine-residue acetyltransferase] S-acetyldihydrolipoyllysine => Acetyl-CoA + Enzyme N6-(dihydrolipoyl)lysine. Acetyl-CoA + Enzyme N6-(dihydrolipoyl)lysine <=> CoA + [Dihydrolipoyllysine-residue acetyltransferase] S-acetyldihydrolipoyllysine (R02569, EC 2.3.1.12). Catalysed by pyruvate dehydrogenase E2 component (dihydrolipoyllysine-residue acetyltransferase): aceF (CFSAN002050_07220).
- Alternative to steps 1-3: Pyruvate <=> Acetyl-CoA. Pyruvate + CoA + NAD+ <=> Acetyl-CoA + CO2 + NADH + H+ (R00209, EC 1.2.1.104). Catalysed by pyruvate dehydrogenase E1 component: aceE; dihydrolipoyl dehydrogenase: CFSAN002050_07225; pyruvate dehydrogenase E2 component (dihydrolipoyllysine-residue acetyltransferase): aceF. Alternatively: 2 Reduced ferredoxin + Acetyl-CoA + CO2 + 2 H+ <=> 2 Oxidized ferredoxin + Pyruvate + CoA (R01196, EC 1.2.7.1). Catalysed by pyruvate-ferredoxin/flavodoxin oxidoreductase: CFSAN002050_14675. Alternatively: Pyruvate + CoA + Oxidized flavodoxin <=> Acetyl-CoA + CO2 + Reduced flavodoxin (R10866, EC 1.2.8.1). Catalysed by pyruvate-ferredoxin/flavodoxin oxidoreductase: CFSAN002050_14675.
(4) Enzyme N6-(dihydrolipoyl)lysine <=> Enzyme N6-(lipoyl)lysine. Reaction R07618 (CFSAN002050_07225), as in step 6 of module M00009.

## Lipoic acid biosynthesis, plants and bacteria, octanoyl-ACP => dihydrolipoyl-E2/H (module M00881, complete in this genome)
(1) Octanoyl-[acp] <=> [Lipoyl-carrier protein E2]-N6-octanoyl-L-lysine. Octanoyl-[acp] + Lipoyl-carrier protein E2 <=> [Lipoyl-carrier protein E2]-N6-octanoyl-L-lysine + Acyl-carrier protein (R12427, EC 2.3.1.181). Catalysed by lipoyl(octanoyl) transferase: CFSAN002050_09785.
(2) [Lipoyl-carrier protein E2]-N6-octanoyl-L-lysine <=> Enzyme N6-(dihydrolipoyl)lysine. [Lipoyl-carrier protein E2]-N6-octanoyl-L-lysine + [Fe-S] cluster scaffold protein carrying a [4Fe-4S]2+ cluster + 2 S-Adenosyl-L-methionine + 2 Reduced [2Fe-2S] ferredoxin + 8 H+ <=> Enzyme N6-(dihydrolipoyl)lysine + [Fe-S] cluster scaffold protein + 2 Hydrogen sulfide + 4 Fe2+ + 2 L-Methionine + 2 5'-Deoxyadenosine + 2 Oxidized [2Fe-2S] ferredoxin (R12423, EC 2.8.1.8). Catalysed by lipoyl synthase: CFSAN002050_09775.
(3) From the substrate of step 1: Octanoyl-[acp] <=> [Glycine cleavage system H]-N6-octanoyl-L-lysine. Octanoyl-[acp] + Glycine cleavage system H <=> [Glycine cleavage system H]-N6-octanoyl-L-lysine + Acyl-carrier protein (R12428, EC 2.3.1.181). Catalysed by lipoyl(octanoyl) transferase: CFSAN002050_09785.
(4) [Glycine cleavage system H]-N6-octanoyl-L-lysine <=> Dihydrolipoylprotein. [Glycine cleavage system H]-N6-octanoyl-L-lysine + [Fe-S] cluster scaffold protein carrying a [4Fe-4S]2+ cluster + 2 S-Adenosyl-L-methionine + 2 Reduced [2Fe-2S] ferredoxin + 8 H+ <=> Dihydrolipoylprotein + [Fe-S] cluster scaffold protein + 2 Hydrogen sulfide + 4 Fe2+ + 2 L-Methionine + 2 5'-Deoxyadenosine + 2 Oxidized [2Fe-2S] ferredoxin (R12424, EC 2.8.1.8). Catalysed by lipoyl synthase: CFSAN002050_09775.

## Thiamine salvage pathway, HMP/HET => TMP (module M00899, complete in this genome)
(1) 5-(2-Hydroxyethyl)-4-methylthiazole <=> 4-Methyl-5-(2-phosphooxyethyl)thiazole. ATP + 5-(2-Hydroxyethyl)-4-methylthiazole <=> ADP + 4-Methyl-5-(2-phosphooxyethyl)thiazole (R04448, EC 2.7.1.50). Catalysed by hydroxyethylthiazole kinase: CFSAN002050_17730.
(2) New starting compound: 4-Amino-5-hydroxymethyl-2-methylpyrimidine <=> 4-Amino-2-methyl-5-(phosphooxymethyl)pyrimidine. ATP + 4-Amino-5-hydroxymethyl-2-methylpyrimidine <=> ADP + 4-Amino-2-methyl-5-(phosphooxymethyl)pyrimidine (R03471, EC 2.7.1.49). Catalysed by hydroxymethylpyrimidine/phosphomethylpyrimidine kinase: CFSAN002050_17725.
(3) 4-Amino-2-methyl-5-(phosphooxymethyl)pyrimidine <=> 4-Amino-5-hydroxymethyl-2-methylpyrimidine diphosphate. Reaction R04509 (CFSAN002050_17725), as in step 7 of module M00127.
(4) 4-Amino-5-hydroxymethyl-2-methylpyrimidine diphosphate + 4-Methyl-5-(2-phosphooxyethyl)thiazole <=> Thiamin monophosphate. 4-Amino-5-hydroxymethyl-2-methylpyrimidine diphosphate + 4-Methyl-5-(2-phosphooxyethyl)thiazole <=> Diphosphate + Thiamin monophosphate (R03223, EC 2.5.1.3). Catalysed by thiamine-phosphate pyrophosphorylase: CFSAN002050_03630.

## dTDP-D-Fuc4NAc biosynthesis, Glc-1P => dTDP-D-Fuc4NAc (module M01025, complete in this genome)
(1) D-Glucose 1-phosphate <=> dTDP-glucose. dTTP + D-Glucose 1-phosphate <=> Diphosphate + dTDP-glucose (R02328, EC 2.7.7.24). Catalysed by glucose-1-phosphate thymidylyltransferase: CFSAN002050_02500.
(2) dTDP-glucose <=> dTDP-4-oxo-6-deoxy-D-glucose. dTDP-glucose <=> dTDP-4-oxo-6-deoxy-D-glucose + H2O (R06513, EC 4.2.1.46). Catalysed by dTDP-glucose 4,6-dehydratase: CFSAN002050_02495.
(3) dTDP-4-oxo-6-deoxy-D-glucose <=> dTDP-4-amino-4,6-dideoxy-D-galactose. dTDP-4-amino-4,6-dideoxy-D-galactose + 2-Oxoglutarate <=> dTDP-4-oxo-6-deoxy-D-glucose + L-Glutamate (R04438, EC 2.6.1.59). Catalysed by dTDP-4-amino-4,6-dideoxygalactose transaminase: CFSAN002050_02510.
(4) dTDP-4-amino-4,6-dideoxy-D-galactose <=> dTDP-4-acetamido-4,6-dideoxy-alpha-D-galactose. Acetyl-CoA + dTDP-4-amino-4,6-dideoxy-D-galactose <=> CoA + dTDP-4-acetamido-4,6-dideoxy-alpha-D-galactose (R10142, EC 2.3.1.210). Catalysed by dTDP-4-amino-4,6-dideoxy-D-galactose acyltransferase: CFSAN002050_02505.

## Serine biosynthesis, glycerate-3P => serine (module M00020, complete in this genome)
(1) 3-Phospho-D-glycerate <=> 3-Phosphonooxypyruvate. 3-Phospho-D-glycerate + NAD+ <=> 3-Phosphonooxypyruvate + NADH + H+ (R01513, EC 1.1.1.95). Catalysed by D-3-phosphoglycerate dehydrogenase / 2-oxoglutarate reductase: CFSAN002050_21665.
(2) 3-Phosphonooxypyruvate <=> O-Phospho-L-serine. O-Phospho-L-serine + 2-Oxoglutarate <=> 3-Phosphonooxypyruvate + L-Glutamate (R04173, EC 2.6.1.52). Catalysed by phosphoserine aminotransferase: CFSAN002050_11230.
(3) O-Phospho-L-serine <=> L-Serine. O-Phospho-L-serine + H2O <=> L-Serine + Orthophosphate (R00582, EC 3.1.3.3). Catalysed by phosphoserine phosphatase: CFSAN002050_06375.

## Phenylalanine biosynthesis, chorismate => phenylpyruvate => phenylalanine (module M00024, complete in this genome)
(1) Chorismate <=> Prephenate (R01715, EC 5.4.99.5). Catalysed by chorismate mutase: CFSAN002050_12735; chorismate mutase / prephenate dehydratase: pheA (CFSAN002050_20005); chorismate mutase / prephenate dehydrogenase: tyrA (CFSAN002050_20015).
(2) Prephenate <=> Phenylpyruvate. Prephenate <=> Phenylpyruvate + H2O + CO2 (R01373, EC 4.2.1.51). Catalysed by chorismate mutase / prephenate dehydratase: pheA.
(3) Phenylpyruvate <=> L-Phenylalanine. L-Phenylalanine + 2-Oxoglutarate <=> Phenylpyruvate + L-Glutamate (R00694, EC 2.6.1.1, 2.6.1.57, 2.6.1.9). Catalysed by aspartate aminotransferase: CFSAN002050_11335; histidinol-phosphate aminotransferase: CFSAN002050_17325; aromatic-amino-acid transaminase: CFSAN002050_04475.

## Tyrosine biosynthesis, chorismate => HPP => tyrosine (module M00025, complete in this genome)
(1) Chorismate <=> Prephenate. Reaction R01715 (CFSAN002050_12735, pheA, tyrA), as in step 1 of module M00024.
(2) Prephenate <=> 3-(4-Hydroxyphenyl)pyruvate. Prephenate + NAD+ <=> 3-(4-Hydroxyphenyl)pyruvate + CO2 + NADH + H+ (R01728, EC 1.3.1.12). Catalysed by chorismate mutase / prephenate dehydrogenase: tyrA.
(3) 3-(4-Hydroxyphenyl)pyruvate <=> L-Tyrosine. L-Tyrosine + 2-Oxoglutarate <=> 3-(4-Hydroxyphenyl)pyruvate + L-Glutamate (R00734, EC 2.6.1.1, 2.6.1.57, 2.6.1.9). Catalysed by aspartate aminotransferase: CFSAN002050_11335; histidinol-phosphate aminotransferase: CFSAN002050_17325; aromatic-amino-acid transaminase: CFSAN002050_04475.

## Proline biosynthesis, glutamate => proline (module M00015, complete in this genome)
(1) L-Glutamate <=> L-Glutamyl 5-phosphate. ATP + L-Glutamate <=> ADP + L-Glutamyl 5-phosphate (R00239, EC 2.7.2.11). Catalysed by glutamate 5-kinase: CFSAN002050_08205.
(2) L-Glutamyl 5-phosphate <=> L-Glutamate 5-semialdehyde. L-Glutamate 5-semialdehyde + Orthophosphate + NADP+ <=> L-Glutamyl 5-phosphate + NADPH + H+ (R03313, EC 1.2.1.41). Catalysed by glutamate-5-semialdehyde dehydrogenase: CFSAN002050_08210.
(3) L-Glutamate 5-semialdehyde <=> (S)-1-Pyrroline-5-carboxylate. L-Glutamate 5-semialdehyde <=> (S)-1-Pyrroline-5-carboxylate + H2O (R03314). Non-enzymatic.
(4) (S)-1-Pyrroline-5-carboxylate <=> L-Proline. L-Proline + NADP+ <=> (S)-1-Pyrroline-5-carboxylate + NADPH + H+ (R01251, EC 1.5.1.2). Catalysed by pyrroline-5-carboxylate reductase: CFSAN002050_08525.

## UDP-Glc biosynthesis, Glc => UDP-Glc (module M00549, complete in this genome)
(1) alpha-D-Glucose <=> alpha-D-Glucose 6-phosphate. Reaction R01786 (glk), as in step 1 of module M00001.
(2) alpha-D-Glucose 6-phosphate <=> D-Glucose 1-phosphate. D-Glucose 1-phosphate <=> alpha-D-Glucose 6-phosphate (R00959, EC 5.4.2.2). Catalysed by phosphoglucomutase: CFSAN002050_10105.
(3) D-Glucose 1-phosphate <=> UDP-glucose. UTP + D-Glucose 1-phosphate <=> Diphosphate + UDP-glucose (R00289, EC 2.7.7.9). Catalysed by UTP--glucose-1-phosphate uridylyltransferase: CFSAN002050_15225, CFSAN002050_17425.

## Phosphatidylethanolamine (PE) biosynthesis, PA => PS => PE (module M00093, complete in this genome)
(1) Phosphatidate <=> CDP-diacylglycerol. CTP + Phosphatidate <=> Diphosphate + CDP-diacylglycerol (R01799, EC 2.7.7.41). Catalysed by phosphatidate cytidylyltransferase: cdsA (CFSAN002050_07650).
(2) CDP-diacylglycerol <=> Phosphatidylserine. CDP-diacylglycerol + L-Serine <=> CMP + Phosphatidylserine (R01800, EC 2.7.8.8). Catalysed by CDP-diacylglycerol---serine O-phosphatidyltransferase: pssA (CFSAN002050_19940).
(3) Phosphatidylserine <=> Phosphatidylethanolamine. Phosphatidylserine <=> Phosphatidylethanolamine + CO2 (R02055, EC 4.1.1.65). Catalysed by phosphatidylserine decarboxylase: psd (CFSAN002050_05150).

## Arginine biosynthesis, ornithine => arginine (module M00844, complete in this genome)
(1) Carbamoyl phosphate + L-Ornithine <=> L-Citrulline. Carbamoyl phosphate + L-Ornithine <=> Orthophosphate + L-Citrulline (R01398, EC 2.1.3.3). Catalysed by ornithine carbamoyltransferase: CFSAN002050_05740, CFSAN002050_05760.
(2) L-Citrulline + L-Aspartate <=> N-(L-Arginino)succinate. ATP + L-Citrulline + L-Aspartate <=> AMP + Diphosphate + N-(L-Arginino)succinate (R01954, EC 6.3.4.5). Catalysed by argininosuccinate synthase: CFSAN002050_23415.
(3) N-(L-Arginino)succinate <=> L-Arginine + Fumarate. N-(L-Arginino)succinate <=> Fumarate + L-Arginine (R01086, EC 4.3.2.1). Catalysed by argininosuccinate lyase: CFSAN002050_03455.

## Sulfoquinovose degradation, sulfoglycolytic Embden-Meyerhof pathway, beta-sulfoquinovose => (S)-DHPS (module M01049, complete in this genome)
(1) 6-Sulfo-beta-D-quinovose <=> 6-Deoxy-6-sulfo-D-fructose (R10765, EC 5.3.1.31). Catalysed by sulfoquinovose isomerase: CFSAN002050_02980.
(2) 6-Deoxy-6-sulfo-D-fructose <=> 6-Deoxy-6-sulfo-D-fructose 1-phosphate. ATP + 6-Deoxy-6-sulfo-D-fructose <=> ADP + 6-Deoxy-6-sulfo-D-fructose 1-phosphate (R10970, EC 2.7.1.184). Catalysed by sulfofructose kinase: CFSAN002050_02995.
(3) 6-Deoxy-6-sulfo-D-fructose 1-phosphate <=> (2S)-3-Sulfolactaldehyde. 6-Deoxy-6-sulfo-D-fructose 1-phosphate <=> Glycerone phosphate + (2S)-3-Sulfolactaldehyde (R10760, EC 4.1.2.57). Catalysed by sulfofructosephosphate aldolase: CFSAN002050_02985.
(4) (2S)-3-Sulfolactaldehyde <=> (2S)-2,3-Dihydroxypropane-1-sulfonate. (2S)-2,3-Dihydroxypropane-1-sulfonate + NAD+ <=> (2S)-3-Sulfolactaldehyde + NADH + H+ (R10719, EC 1.1.1.373). Catalysed by 4-hydroxybutyrate dehydrogenase / sulfolactaldehyde 3-reductase: CFSAN002050_02990.

## GDP-Man biosynthesis, Fru-6P => GDP-Man (module M01000, complete in this genome)
(1) D-Fructose 6-phosphate <=> D-Mannose 6-phosphate. D-Mannose 6-phosphate <=> D-Fructose 6-phosphate (R00772, EC 5.3.1.8). Catalysed by mannose-6-phosphate isomerase: CFSAN002050_13730.
(2) D-Mannose 6-phosphate <=> D-Mannose 1-phosphate (R01818, EC 5.4.2.8). Catalysed by phosphomannomutase: CFSAN002050_17390, CFSAN002050_17455.
(3) D-Mannose 1-phosphate <=> GDP-mannose. GTP + D-Mannose 1-phosphate <=> Diphosphate + GDP-mannose (R00885, EC 2.7.7.13). Catalysed by mannose-1-phosphate guanylyltransferase: cpsB (CFSAN002050_17395), cpsB (CFSAN002050_17460).

## Cysteine biosynthesis, serine => cysteine (module M00021, complete in this genome)
(1) L-Serine <=> O-Acetyl-L-serine. L-Serine + Acetyl-CoA <=> O-Acetyl-L-serine + CoA (R00586, EC 2.3.1.30). Catalysed by serine O-acetyltransferase: cysE (CFSAN002050_25465).
(2) O-Acetyl-L-serine + Hydrogen sulfide <=> L-Cysteine. O-Acetyl-L-serine + Hydrogen sulfide <=> L-Cysteine + Acetate (R00897, EC 2.5.1.47). Catalysed by cysteine synthase: CFSAN002050_08900, CFSAN002050_19090.

## C10-C20 isoprenoid biosynthesis, bacteria (module M00364, complete in this genome)
(1) Dimethylallyl diphosphate + Isopentenyl diphosphate <=> Geranyl diphosphate. Dimethylallyl diphosphate + Isopentenyl diphosphate <=> Diphosphate + Geranyl diphosphate (R01658, EC 2.5.1.1). Catalysed by farnesyl diphosphate synthase: CFSAN002050_08715.
(2) Geranyl diphosphate + Isopentenyl diphosphate <=> trans,trans-Farnesyl diphosphate. Geranyl diphosphate + Isopentenyl diphosphate <=> Diphosphate + trans,trans-Farnesyl diphosphate (R02003, EC 2.5.1.10). Catalysed by farnesyl diphosphate synthase: CFSAN002050_08715.
(3) trans,trans-Farnesyl diphosphate + Isopentenyl diphosphate <=> Geranylgeranyl diphosphate. Reaction R02061. No gene is listed for this step.

## Glutathione biosynthesis, glutamate => glutathione (module M00118, complete in this genome)
(1) L-Glutamate <=> gamma-L-Glutamyl-L-cysteine. ATP + L-Glutamate + L-Cysteine <=> ADP + Orthophosphate + gamma-L-Glutamyl-L-cysteine (R00894, EC 6.3.2.2). Catalysed by glutamate---cysteine ligase: CFSAN002050_20385; glutamate---cysteine ligase / carboxylate-amine ligase: CFSAN002050_09525.
(2) gamma-L-Glutamyl-L-cysteine <=> Glutathione. ATP + gamma-L-Glutamyl-L-cysteine + Glycine <=> ADP + Orthophosphate + Glutathione (R00497, EC 6.3.2.3). Catalysed by glutathione synthase: CFSAN002050_21830.

## Phosphate acetyltransferase-acetate kinase pathway, acetyl-CoA => acetate (module M00579, complete in this genome)
(1) Acetyl-CoA <=> Acetyl phosphate. Acetyl-CoA + Orthophosphate <=> CoA + Acetyl phosphate (R00230, EC 2.3.1.8). Catalysed by phosphotransacetylase: CFSAN002050_19280; phosphate acetyltransferase: CFSAN002050_18615.
(2) Acetyl phosphate <=> Acetate. ATP + Acetate <=> ADP + Acetyl phosphate (R00315, EC 2.7.2.1). Catalysed by acetate kinase: CFSAN002050_18610.

## Glycogen degradation, glycogen => glucose-6P (module M00855, complete in this genome)
(1) Starch <=> D-Glucose 1-phosphate. Starch + Orthophosphate <=> Amylose + D-Glucose 1-phosphate (R02111, EC 2.4.1.1). Catalysed by glycogen phosphorylase: CFSAN002050_24530, CFSAN002050_24625; 4-alpha-glucanotransferase: malQ (CFSAN002050_24525); glycogen debranching enzyme: CFSAN002050_24640.
(2) D-Glucose 1-phosphate <=> D-Glucose 6-phosphate (R08639, EC 5.4.2.2). Catalysed by phosphoglucomutase: CFSAN002050_10105.

## Proline degradation, proline => glutamate (module M00970, complete in this genome)
(1) L-Proline <=> (S)-1-Pyrroline-5-carboxylate. L-Proline + Quinone <=> (S)-1-Pyrroline-5-carboxylate + Hydroquinone (R01253, EC 1.5.5.2). Catalysed by RHH-type transcriptional regulator, proline utilization regulon repressor / proline dehydrogenase / delta 1-pyrroline-5-carboxylate dehydrogenase: putA (CFSAN002050_12005).
(2) (S)-1-Pyrroline-5-carboxylate <=> L-Glutamate 5-semialdehyde. L-Glutamate 5-semialdehyde <=> (S)-1-Pyrroline-5-carboxylate + H2O (R03314). Non-enzymatic.
(3) L-Glutamate 5-semialdehyde <=> L-Glutamate. L-Glutamate 5-semialdehyde + NADP+ + H2O <=> L-Glutamate + NADPH + H+ (R13148, EC 1.2.1.88). Catalysed by RHH-type transcriptional regulator, proline utilization regulon repressor / proline dehydrogenase / delta 1-pyrroline-5-carboxylate dehydrogenase: putA.

## GDP-L-Fuc biosynthesis, GDP-Man => GDP-L-Fuc (module M01016, complete in this genome)
(1) GDP-mannose <=> GDP-4-dehydro-6-deoxy-D-mannose. GDP-mannose <=> GDP-4-dehydro-6-deoxy-D-mannose + H2O (R00888, EC 4.2.1.47). Catalysed by GDPmannose 4,6-dehydratase: CFSAN002050_17410, CFSAN002050_17480.
(2) GDP-4-dehydro-6-deoxy-D-mannose <=> GDP-L-fucose. GDP-L-fucose + NADP+ <=> GDP-4-dehydro-6-deoxy-D-mannose + NADPH + H+ (R05692, EC 1.1.1.271). Catalysed by GDP-L-fucose synthase: CFSAN002050_17405, CFSAN002050_17475.

## UDP-ManNAcA biosynthesis, UDP-GlcNAc => UDP-ManNAcA (module M01014, complete in this genome)
(1) UDP-N-acetyl-alpha-D-glucosamine <=> UDP-N-acetyl-D-mannosamine (R00420, EC 5.1.3.14). Catalysed by UDP-N-acetylglucosamine 2-epimerase (non-hydrolysing): CFSAN002050_02485.
(2) UDP-N-acetyl-D-mannosamine <=> UDP-N-acetyl-D-mannosaminouronate. UDP-N-acetyl-D-mannosamine + 2 NAD+ + H2O <=> UDP-N-acetyl-D-mannosaminouronate + 2 NADH + 2 H+ (R03317, EC 1.1.1.336). Catalysed by UDP-N-acetyl-D-mannosaminuronic acid dehydrogenase: wecC (CFSAN002050_02490).

## Cobalamin biosynthesis, anaerobic, uroporphyrinogen III => sirohydrochlorin => cobyrinate a,c-diamide (module M00924, partly present)
(1) Uroporphyrinogen III <=> Precorrin 2. Reaction R03194 (cysG, CFSAN002050_02565), as in step 6 of module M00846.
(2) Precorrin 2 <=> Sirohydrochlorin. Reaction R03947 (cysG), as in step 7 of module M00846.
(3) Sirohydrochlorin <=> Cobalt-sirohydrochlorin. Sirohydrochlorin + Cobalt ion <=> Cobalt-sirohydrochlorin + 2 H+ (R05807, EC 4.99.1.3). Catalysed by sirohydrochlorin cobaltochelatase: CFSAN002050_17085.
(4) Cobalt-sirohydrochlorin <=> Cobalt-factor III. Cobalt-sirohydrochlorin + S-Adenosyl-L-methionine <=> Cobalt-factor III + S-Adenosyl-L-homocysteine (R05808, EC 2.1.1.151). Catalysed by precorrin-2/cobalt-factor-2 C20-methyltransferase: CFSAN002050_17080.
(5) Cobalt-factor III <=> Cobalt-precorrin 4. S-Adenosyl-L-methionine + Cobalt-factor III + Reduced acceptor <=> S-Adenosyl-L-homocysteine + Cobalt-precorrin 4 + Acceptor (R11580, EC 2.1.1.272). Catalysed by precorrin-3B C17-methyltransferase / cobalt-factor III methyltransferase: cbiH (CFSAN002050_17095).
(6) Cobalt-precorrin 4 <=> Cobalt-precorrin 5A. Cobalt-precorrin 4 + S-Adenosyl-L-methionine <=> Cobalt-precorrin 5A + S-Adenosyl-L-homocysteine (R05810, EC 2.1.1.271). Catalysed by precorrin-4/cobalt-precorrin-4 C11-methyltransferase: cbiF (CFSAN002050_17105).
(7) Cobalt-precorrin 5A <=> Cobalt-precorrin 5B. Cobalt-precorrin 5A + H2O <=> Cobalt-precorrin 5B + Acetaldehyde (R07772, EC 3.7.1.12). Catalysed by cobalt-precorrin 5A hydrolase: CFSAN002050_17100.
(8) Cobalt-precorrin 5B <=> Cobalt-precorrin 6. Cobalt-precorrin 5B + S-Adenosyl-L-methionine <=> Cobalt-precorrin 6 + S-Adenosyl-L-homocysteine (R07773, EC 2.1.1.195). Catalysed by cobalt-precorrin-5B (C1)-methyltransferase: cbiD (CFSAN002050_17120).
(9) Cobalt-precorrin 6 <=> Cobalt-dihydro-precorrin 6. Cobalt-precorrin 6 + NADH + H+ <=> Cobalt-dihydro-precorrin 6 + NAD+ (R05812, EC 1.3.1.106). Catalysed by precorrin-6A/cobalt-precorrin-6A reductase: CFSAN002050_17090.
(10) Cobalt-dihydro-precorrin 6 <=> Cobalt-precorrin 7. Cobalt-dihydro-precorrin 6 + S-Adenosyl-L-methionine <=> Cobalt-precorrin 7 + S-Adenosyl-L-homocysteine + CO2 (R07774, EC 2.1.1.196). Catalysed by cobalt-precorrin-6B (C15)-methyltransferase: CFSAN002050_17110.
(11) Cobalt-precorrin 7 <=> Cobalt-precorrin 8. Cobalt-precorrin 7 + S-Adenosyl-L-methionine <=> Cobalt-precorrin 8 + S-Adenosyl-L-homocysteine (R07775, EC 2.1.1.289). Catalysed by cobalt-precorrin-7 (C5)-methyltransferase: CFSAN002050_17115.
(12) Cobalt-precorrin 8 <=> Cobyrinate (R05814, EC 5.4.99.60). Catalysed by precorrin-8X/cobalt-precorrin-8 methylmutase: cbiC (CFSAN002050_17125).
(13) Cobyrinate <=> Cob(II)yrinate a,c diamide. Cobyrinate + 2 L-Glutamine + 2 ATP + 2 H2O <=> Cob(II)yrinate a,c diamide + 2 L-Glutamate + 2 ADP + 2 Orthophosphate (R05815, EC 6.3.5.11). Catalysed by cobyrinic acid a,c-diamide synthase: CFSAN002050_17135.

## Reductive pentose phosphate cycle (Calvin cycle) (module M00165, partly present)
(1) CO2 + D-Ribulose 1,5-bisphosphate <=> 3-Phospho-D-glycerate. Reaction R00024. No gene is listed for this step.
(2) 3-Phospho-D-glycerate <=> 3-Phospho-D-glyceroyl phosphate. Reaction R01512 (CFSAN002050_21700), as in step 7 of module M00001.
(3) 3-Phospho-D-glyceroyl phosphate <=> D-Glyceraldehyde 3-phosphate. Reaction R01061 (CFSAN002050_12850), as in step 6 of module M00001.
(4) D-Glyceraldehyde 3-phosphate <=> Glycerone phosphate. Reaction R01015 (CFSAN002050_03240), as in step 5 of module M00001.
(5) D-Glyceraldehyde 3-phosphate + Glycerone phosphate <=> D-Fructose 1,6-bisphosphate. Reaction R01068 (CFSAN002050_21695, CFSAN002050_17700), as in step 4 of module M00001.
(6) D-Fructose 1,6-bisphosphate <=> D-Fructose 6-phosphate. Reaction R00762 (CFSAN002050_03260, CFSAN002050_05480), as in step 8 of module M00003.
(7) D-Fructose 6-phosphate + D-Glyceraldehyde 3-phosphate <=> D-Erythrose 4-phosphate + D-Xylulose 5-phosphate. Reaction R01067 (CFSAN002050_10665, CFSAN002050_10670, CFSAN002050_18625, CFSAN002050_18630, CFSAN002050_19315, CFSAN002050_21735), as in step 8 of module M00004.
(8) D-Erythrose 4-phosphate + Glycerone phosphate <=> Sedoheptulose 1,7-bisphosphate. Sedoheptulose 1,7-bisphosphate <=> Glycerone phosphate + D-Erythrose 4-phosphate (R01829, EC 4.1.2.13). Catalysed by fructose-bisphosphate aldolase, class II: CFSAN002050_21695; fructose-bisphosphate aldolase, class I: CFSAN002050_17700.
(9) From the product of step 7: D-Erythrose 4-phosphate + D-Fructose 6-phosphate <=> Sedoheptulose 7-phosphate + D-Glyceraldehyde 3-phosphate. Reaction R08575 (CFSAN002050_06510, CFSAN002050_19310), as in step 7 of module M00004.
(10) From the product of step 8: Sedoheptulose 1,7-bisphosphate <=> Sedoheptulose 7-phosphate. Reaction R01845. No gene is listed for this step.
(11) Sedoheptulose 7-phosphate + D-Glyceraldehyde 3-phosphate <=> D-Ribose 5-phosphate + D-Xylulose 5-phosphate. Reaction R01641 (CFSAN002050_10665, CFSAN002050_10670, CFSAN002050_18625, CFSAN002050_18630, CFSAN002050_19315, CFSAN002050_21735), as in step 6 of module M00004.
(12) D-Ribose 5-phosphate <=> D-Ribulose 5-phosphate. Reaction R01056 (CFSAN002050_21670), as in step 5 of module M00004.
(13) From the product of step 11: D-Xylulose 5-phosphate <=> D-Ribulose 5-phosphate. Reaction R01529 (CFSAN002050_24375), as in step 4 of module M00004.
(14) D-Ribulose 5-phosphate <=> D-Ribulose 1,5-bisphosphate. ATP + D-Ribulose 5-phosphate <=> ADP + D-Ribulose 1,5-bisphosphate (R01523, EC 2.7.1.19). Catalysed by phosphoribulokinase: CFSAN002050_24285.

## Reductive citrate cycle (Arnon-Buchanan cycle) (module M00173, partly present)
(1) Acetyl-CoA <=> Pyruvate. Reaction R01196 (CFSAN002050_14675), as in the alternative to steps 1-3 of module M00307. Alternatively: Reaction R10866 (CFSAN002050_14675), as in the alternative to steps 1-3 of module M00307.
(2) Pyruvate <=> Phosphoenolpyruvate. ATP + Pyruvate + H2O <=> AMP + Phosphoenolpyruvate + Orthophosphate (R00199, EC 2.7.9.2). Catalysed by pyruvate, water dikinase: CFSAN002050_13135.
